One subsystem of Achromobacter xylosoxidans GCA_029837755.1 (cristalzucsd/Achromobacter_xylosoxidans), a genome-scale metabolic model of Achromobacter xylosoxidans: 11 reactions and 11 genes.
The model file names no subsystems; reactions are grouped by the subsystem or pathway that their identifiers have in BiGG, VMH, KEGG or MetaCyc, so a group may be only a fragment of its pathway.

1. Sedoheptulose 1,7-bisphosphate D-glyceraldehyde-3-phosphate-lyase, EC 4.1.2.13
   Sedoheptulose 1,7-bisphosphate <=> Dihydroxyacetone phosphate + D-Erythrose 4-phosphate  (cytoplasm)
   Genes: G_MDH0522635__46__1 [MDH0522635.1]
   Rhea 30167, 30170; KEGG R01829; MetaNetX MNXR99461

2. Transaldolase, EC 2.2.1.2
   Glyceraldehyde 3-phosphate + Sedoheptulose 7-phosphate <=> D-Erythrose 4-phosphate + D-Fructose 6-phosphate  (cytoplasm)
   Genes: G_MDH0523057__46__1 [MDH0523057.1] or G_MDH0523057__46__1 [MDH0523057.1]
   Rhea 17056, 17055; KEGG R01827; MetaNetX MNXR104715

3. Transketolase, EC 2.2.1.1
   D-Xylulose 5-phosphate + D-Erythrose 4-phosphate <=> Glyceraldehyde 3-phosphate + D-Fructose 6-phosphate  (cytoplasm)
   Genes: (G_MDH0522980__46__1 [MDH0522980.1] and G_MDH0522979__46__1 [MDH0522979.1]) or G_MDH0522586__46__1 [MDH0522586.1]
   Rhea 27627, 27628; KEGG R01830; MetaNetX MNXR104869

4. Transketolase, EC 2.2.1.1
   Alpha-D-Ribose 5-phosphate + D-Xylulose 5-phosphate <=> Glyceraldehyde 3-phosphate + Sedoheptulose 7-phosphate  (cytoplasm)
   Genes: G_MDH0522586__46__1 [MDH0522586.1] or G_MDH0522979__46__1 [MDH0522979.1] or G_MDH0522586__46__1 [MDH0522586.1]
   MetaNetX MNXR104868

5. Ribose-5-phosphate isomerase, EC 5.3.1.6
   Alpha-D-Ribose 5-phosphate <=> D-Ribulose 5-phosphate  (cytoplasm)
   Genes: G_MDH0520359__46__1 [MDH0520359.1]
   MetaNetX MNXR104084

6. Ribulose 5-phosphate 3-epimerase, EC 5.1.3.1
   D-Ribulose 5-phosphate <=> D-Xylulose 5-phosphate  (cytoplasm)
   Genes: G_MDH0519846__46__1 [MDH0519846.1]
   Rhea 13677, 13680; KEGG R01529; MetaNetX MNXR104083

7. Glucose 6-phosphate dehydrogenase, EC 1.1.1.363, 1.1.1.49
   Nicotinamide adenine dinucleotide phosphate + D-Glucose 6-phosphate <=> H+ + 6-phospho-D-glucono-1,5-lactone + Nicotinamide adenine dinucleotide phosphate - reduced  (cytoplasm)
   Genes: G_MDH0521514__46__1 [MDH0521514.1]
   Rhea 15842, 15843; KEGG R00835; MetaNetX MNXR99907

8. 6-phosphogluconolactonase, EC 3.1.1.31
   H2O + 6-phospho-D-glucono-1,5-lactone => H+ + 6-Phospho-D-gluconate  (cytoplasm)
   Genes: G_MDH0524003__46__1 [MDH0524003.1]
   Rhea 12559, 12556; KEGG R02035; MetaNetX MNXR102539

9. 6-phosphogluconate dehydratase, EC 4.2.1.12
   6-Phospho-D-gluconate => H2O + 2-Dehydro-3-deoxy-D-gluconate 6-phosphate  (cytoplasm)
   Genes: G_MDH0520963__46__1 [MDH0520963.1]
   Rhea 17280, 17278; KEGG R02036; MetaNetX MNXR97898

10. 2-dehydro-3-deoxy-phosphogluconate aldolase, EC 4.1.2.14, 4.1.2.55
   2-Dehydro-3-deoxy-D-gluconate 6-phosphate => Glyceraldehyde 3-phosphate + Pyruvate  (cytoplasm)
   Genes: G_MDH0523578__46__1 [MDH0523578.1]
   Rhea 17092, 17091; KEGG R05605; MetaNetX MNXR97897

11. Phosphogluconate dehydrogenase, EC 1.1.1.44, 1.1.1.351
   6-Phospho-D-gluconate + Nicotinamide adenine dinucleotide phosphate => D-Ribulose 5-phosphate + Nicotinamide adenine dinucleotide phosphate - reduced + CO2  (cytoplasm)
   Rhea 10116, 10117; KEGG R01528; MetaNetX MNXR100389

Subsystem: Pentose phosphate pathway